One subsystem of AGORA2 Campylobacter jejuni subsp jejuni 1213, a genome-scale metabolic model of Campylobacter jejuni subsp jejuni 1213, version 2.01: 8 reactions and 9 genes.

1. Ferrochelatase, Cytosol
   Fe2+ + Protoporphyrin → 2 H+ + Protoheme  (cytosol)
   Genes: CJE52_RS02315

2. glutamate-1-semialdehyde aminotransferase, EC 5.4.3.8
   L-Glutamate 1-semialdehyde ⇌ 5-Amino-4-oxopentanoate  (cytosol)
   Genes: CJE52_RS02880

3. Porphobilinogen Synthase, EC 4.2.1.24
   2 5-Amino-4-oxopentanoate → 2 H2O + H+ + Porphobilinogen  (cytosol)
   Genes: CJE52_RS02355

4. Hydroxymethylbilane Synthase, EC 2.5.1.61, 4.3.1.8
   H2O + 4 Porphobilinogen → Hydroxymethylbilane + 4 Ammonium  (cytosol)
   Genes: CJE52_RS06275

5. Uroporphyrinogen-Iii Synthase, EC 4.2.1.75
   Hydroxymethylbilane → H2O + Uroporphyrinogen III  (cytosol)
   Genes: (CJE52_RS06885 or WP_002921384.1) or WP_002922796.1

6. Uroporphyrinogen Decarboxylase (Uroporphyrinogen Iii), EC 4.1.1.37
   4 H+ + Uroporphyrinogen III → 4 CO2 + Coproporphyrinogen III  (cytosol)
   Genes: CJE52_RS04735

7. Coproporphyrinogen Oxidase (O2 Required), EC 1.3.3.3
   Coproporphyrinogen III + 2 H+ + O2 → 2 CO2 + 2 H2O + Protoporphyrinogen IX  (cytosol)
   Genes: CJE52_RS06440

8. uroporphyrinogen decarboxylase (uroporphyrinogen I), EC 4.1.1.37
   UroporphyrinogenI + 4 H+ → 4 CO2 + Coproporphyrinogen I  (cytosol)
   Genes: CJE52_RS04735

Subsystem: Heme synthesis